Histidine metabolism in Lactiplantibacillus plantarum
Subsystem of Lactobacillus plantarum strain RI-012 (Tjmoutinho/Lactobacillus), a genome-scale metabolic model of Lactiplantibacillus plantarum. It holds 15 reactions and 16 genes.
The model file names no subsystems; reactions are grouped by the subsystem or pathway that their identifiers have in BiGG, VMH, KEGG or MetaCyc, so a group may be only a fragment of its pathway.

- 2-Oxoglutarate + L-histidinol-phosphate ⇌ L-Glutamate + imidazole acetol-phosphate in the cytosol. 5-Amino-2-oxopentanoate:2-oxoglutarate aminotransferase (EC 2.6.1.9), encoded by 1590_._359_._peg_._2927.
- L-Glutamate + Formamide → H2O + N-Formimino-L-glutamate in the cytosol. N-Formimino-L-glutamate formiminohydrolase (EC 3.5.3.8), encoded by 1590_._359_._peg_._1350.
- L-Glutamate + 5-Formiminotetrahydrofolate ⇌ Tetrahydrofolate + N-Formimino-L-glutamate in the cytosol. 5-Formiminotetrahydrofolate:L-glutamate N-formiminotransferase (EC 2.1.2.5), encoded by 1590_._359_._peg_._3171.
- ATP + PRPP → PPi + H+ + Phosphoribosyl-ATP in the cytosol. 1-(5-phospho-D-ribosyl)-ATP:diphosphate phospho-alpha-D-ribosyl-transferase (EC 2.4.2.17), encoded by 1590_._359_._peg_._2918.
- H2O + Phosphoribosyl-ATP → PPi + 2 H+ + Phosphoribosyl-AMP in the cytosol. Phosphoribosyl-ATP pyrophosphohydrolase (EC 3.6.1.31), encoded by 1590_._359_._peg_._2925 and 1590_._359_._peg_._2926.
- H2O + Phosphoribosyl-AMP ⇌ phosphoribosylformiminoaicar-phosphate in the cytosol. 1-(5-phospho-D-ribosyl)-AMP 1,6-hydrolase (EC 3.5.4.19), encoded by 1590_._359_._peg_._2925 and 1590_._359_._peg_._2926.
- H+ + phosphoribosylformiminoaicar-phosphate ⇌ phosphoribulosylformimino-AICAR-phosphate in the cytosol. N-(5'-Phospho-D-ribosylformimino)-5-amino-1- (5''-phospho-D-ribosyl)-4-imidazolecarboxamide ketol-isomerase (EC 5.3.1.16), encoded by 1590_._359_._peg_._2923.
- L-Glutamine + phosphoribulosylformimino-AICAR-phosphate → L-Glutamate + 2 H+ + D-erythro-imidazol-glycerol-phosphate + AICAR in the cytosol. Imidazole-glycerol-3-phosphate synthase (EC 2.4.2.-, 4.1.3.-, 4.3.2.10), encoded by 1590_._359_._peg_._2924.
- D-erythro-imidazol-glycerol-phosphate → H2O + imidazole acetol-phosphate in the cytosol. D-erythro-1-(Imidazol-4-yl)glycerol 3-phosphate hydro-lyase (EC 4.2.1.19), encoded by 1590_._359_._peg_._2921 or 1590_._359_._peg_._415.
- H2O + L-histidinol-phosphate → Phosphate + L-Histidinol in the cytosol. L-Histidinol-phosphate phosphohydrolase (EC 3.1.3.15), encoded by 1590_._359_._peg_._2917.
- NAD + L-Histidinol ⇌ NADH + H+ + L-Histidinal in the cytosol. L-Histidinol:NAD+ oxidoreductase (EC 1.1.1.23), encoded by 1590_._359_._peg_._2920 or 1590_._359_._peg_._2920.
- H2O + NAD + L-Histidinal → NADH + 2 H+ + L-Histidine in the cytosol. L-Histidinal:NAD+ oxidoreductase (EC 1.1.1.23), encoded by 1590_._359_._peg_._2920 or 1590_._359_._peg_._2920.
- H2O + Anserine ⇌ beta-Alanine + 1-Methylhistidine in the cytosol. beta-Alanyl-N(pai)-methyl-L-histidine hydrolase (EC 3.4.13.20, 3.4.13.5), encoded by 1590_._359_._peg_._625.
- H2O + N-Formyl-L-aspartate ⇌ L-Aspartate + Formate in the cytosol. N-Formyl-L-aspartate amidohydrolase (EC 3.5.1.15, 3.5.1.8), encoded by 1590_._359_._peg_._3120 or 1590_._359_._peg_._3240.
- H2O + NAD + Imidazole acetaldehyde → NADH + 2 H+ + 4-Imidazoleacetate in the cytosol. Imidazole acetaldehyde:NAD+ oxidoreductase (EC 1.2.1.3), encoded by 1590_._359_._peg_._591.